AGORA2 Shigella flexneri 2850 71: Tryptophan metabolism
Organism: Shigella flexneri 2850 71
10 reactions and 13 genes.

- 2 Acetyl-CoA ⇌ Acetoacetyl-CoA + Coenzyme A in the cytosol. Acetyl Coenzyme A C-Acetyltransferase (EC 2.3.1.9), encoded by (BE84_RS21190 or BE84_RS14100) or (BE84_RS14100 or BE84_RS15520 or BE84_RS21190). Rhea 21039; KEGG R00238; MetaNetX MNXR95194.
- chorismate + L-glutamine → anthranilate + L-glutamate + proton + Pyruvate in the cytosol. anthranilate synthase (EC 4.1.3.27), encoded by 766158.3.1468_2_5.peg or 766158.3.1469_1.peg. MetaNetX MNXR32743.
- anthranilate + 5-Phospho-alpha-D-ribose 1-diphosphate → Diphosphate + N-(5-Phospho-D-ribosyl)anthranilate in the cytosol. anthranilate phosphoribosyltransferase (EC 2.4.2.18), encoded by 766158.3.1468_2_5.peg. MetaNetX MNXR68365.
- N-(5-Phospho-D-ribosyl)anthranilate ⇌ 1-(2-Carboxyphenylamino)-1-deoxy-D-ribulose 5-phosphate in the cytosol. phosphoribosylanthranilate isomerase (EC 5.3.1.24), encoded by 766158.3.1467_9_6.peg. MetaNetX MNXR4422.
- 1-(2-Carboxyphenylamino)-1-deoxy-D-ribulose 5-phosphate + proton → C-(3-Indolyl)-glycerol 3-phosphate + Carbon dioxide + Water in the cytosol. indole-3-glycerol-phosphate synthase (EC 4.1.1.48), encoded by 766158.3.1467_9_6.peg. MetaNetX MNXR3091.
- C-(3-Indolyl)-glycerol 3-phosphate + L-serine → Glyceraldehyde 3-phosphate + Water + L-tryptophan in the cytosol. tryptophan synthase (indoleglycerol phosphate) (EC 4.2.1.20), encoded by 766158.3.1465_10.peg or 766158.3.1466_11.peg. MetaNetX MNXR7565.
- C-(3-Indolyl)-glycerol 3-phosphate ⇌ Glyceraldehyde 3-phosphate + Indole in the cytosol. (1S,2R)-1-C-(indol-3-yl)glycerol 3-phosphate (EC 4.2.1.20), encoded by BE84_RS07405 and BE84_RS07410. MetaNetX MNXR9546.
- Indole + L-serine → Water + L-tryptophan in the cytosol. tryptophan synthase (indole) (EC 4.2.1.122, 4.2.1.20), encoded by BE84_RS07405 and BE84_RS07410.
- Water + L-tryptophan → Indole + Ammonium + Pyruvate in the cytosol. Tryptophanase (L-tryptophan) irreversible, encoded by BE84_RS21975.
- chorismate + Ammonium → anthranilate + Water + proton + Pyruvate in the cytosol. anthranilate synthase 2 (EC 4.1.3.27), encoded by BE84_RS07420 and BE84_RS07425. MetaNetX MNXR81688.

Genes: BE84_RS21190, BE84_RS14100, BE84_RS15520, 766158.3.1468_2_5.peg, 766158.3.1469_1.peg, BE84_RS07420, BE84_RS07425, 766158.3.1467_9_6.peg, BE84_RS21975, 766158.3.1465_10.peg, 766158.3.1466_11.peg, BE84_RS07405, BE84_RS07410